Cardiolipin Biosynthesis CL(8:0/10:0/i-13:0/20:0) (SMP0228376)

Organism: Homo sapiens
Category: Metabolite Pathway / Metabolic

Summary
Cardiolipin (CL) is an important component of the inner mitochondrial membrane where it constitutes about 20% of the total lipid composition. It is essential for the optimal function of numerous enzymes that are involved in mitochondrial energy metabolism (Wikipedia). Cardiolipin biosynthesis occurs mainly in the mitochondria, but there also exists an alternative synthesis route for CDP-diacylglycerol that takes place in the endoplasmic reticulum. This second route may supplement this pathway. All membrane-localized enzymes are coloured dark green in the image. First, dihydroxyacetone phosphate (or glycerone phosphate) from glycolysis is used by the cytosolic enzyme glycerol-3-phosphate dehydrogenase [NAD(+)] to synthesize sn-glycerol 3-phosphate. Second, the mitochondrial outer membrane enzyme glycerol-3-phosphate acyltransferase esterifies an acyl-group to the sn-1 position of sn-glycerol 3-phosphate to form 1-acyl-sn-glycerol 3-phosphate (lysophosphatidic acid or LPA). Third, the enzyme 1-acyl-sn-glycerol-3-phosphate acyltransferase converts LPA into phosphatidic acid (PA or 1,2-diacyl-sn-glycerol 3-phosphate) by esterifying an acyl-group to the sn-2 position of the glycerol backbone. PA is then transferred to the inner mitochondrial membrane to continue cardiolipin synthesis. Fourth, magnesium-dependent phosphatidate cytidylyltransferase catalyzes the conversion of PA into CDP-diacylglycerol. Fifth, CDP-diacylglycerol--glycerol-3-phosphate 3-phosphatidyltransferase synthesizes phosphatidylglycerophosphate (PGP). Sixth, phosphatidylglycerophosphatase and protein-tyrosine phosphatase dephosphorylates PGP to form phosphatidylglycerol (PG). Last, cardiolipin synthase catalyzes the synthesis of cardiolipin by transferring a phosphatidyl group from a second CDP-diacylglycerol to PG. It requires a divalent metal cation cofactor.

Reactions among these elements
1. Dihydroxyacetone phosphate + NADH => Glycerol 3-phosphate + NAD; catalyst: Glycerol-3-phosphate dehydrogenase [NAD(+)], cytoplasmic (GPD1)
2. Octanoyl-CoA + Glycerol 3-phosphate => Coenzyme A + LysoPA(8:0/0:0); catalyst: Glycerol-3-phosphate acyltransferase (GPAM)

Proteins
Glycerol-3-phosphate dehydrogenase [NAD(+)], cytoplasmic (GPD1, P21695); 1-Acyl-sn-glycerol-3-phosphate acyltransferase epsilon (AGPAT5, Q9NUQ2); Phosphatidate cytidylyltransferase 2 (CDS2, O95674); CDP-diacylglycerol--glycerol-3-phosphate 3-phosphatidyltransferase, mitochondrial (PGS1, Q32NB8); Phosphatidylglycerophosphatase and protein-tyrosine phosphatase 1 (PTPMT1, Q8WUK0); Cardiolipin synthase (CRLS1, Q9UJA2); Glycerol-3-phosphate acyltransferase

Genes in the diagram
GPAM

Metabolites
Coenzyme A; Cytidine monophosphate; Cytidine triphosphate; Decanoyl-CoA; Dihydroxyacetone phosphate; Glycerol 3-phosphate; Hydrogen Ion; LysoPA(8:0/0:0); NAD; NADH; Octanoyl-CoA; PA(8:0/10:0); PG(16:0/16:0); Phosphate; Pyrophosphate; Water

References
PMID 16678169, PMID 21173190, PMID 22409430, PMID 16460752, PMID 24549054, PMID 7772607, PMID 14702039, PMID 17974005